AGORA2 Roseburia nov ERR1204035: Pentose phosphate pathway
Organism: Roseburia nov ERR1204035
12 reactions and 19 genes.

1. 2-dehydro-3-deoxy-D-gluconate-6-phosphate, EC 4.1.2.14
   2-Dehydro-3-deoxy-D-gluconate 6-phosphate <-> Glyceraldehyde 3-phosphate + Pyruvate  (cytosol)
   Genes: ERR1204035.contigs.RAST.CDS.489 and ERR1204035.contigs.RAST.CDS.489
   MetaNetX MNXR55318

2. 2-Deoxy-D-ribose-5-phosphate acetaldehyde-lyase, EC 4.1.2.4
   2-deoxy-D-ribose 5-phosphate(2-) <-> Acetaldehyde + Glyceraldehyde 3-phosphate  (cytosol)
   Genes: ERR1204035.contigs.RAST.CDS.2491
   MetaNetX MNXR50871

3. Transketolase, EC 2.2.1.1
   alpha-D-Ribose 5-phosphate + D-xylulose 5-phosphate(2-) <-> Glyceraldehyde 3-phosphate + Sedoheptulose 7-phosphate  (cytosol)
   Genes: ERR1204035.contigs.RAST.CDS.3103 or (ERR1204035.contigs.RAST.CDS.2947 or ERR1204035.contigs.RAST.CDS.30) or (ERR1204035.contigs.RAST.CDS.2946 or ERR1204035.contigs.RAST.CDS.31)
   MetaNetX MNXR104868

4. Transketolase, EC 2.2.1.1
   D-Erythrose 4-phosphate + D-xylulose 5-phosphate(2-) <-> D-Fructose 6-phosphate + Glyceraldehyde 3-phosphate  (cytosol)
   Genes: ERR1204035.contigs.RAST.CDS.3103 or (ERR1204035.contigs.RAST.CDS.30 or ERR1204035.contigs.RAST.CDS.2947) or (ERR1204035.contigs.RAST.CDS.2946 or ERR1204035.contigs.RAST.CDS.31)
   KEGG R01830; MetaNetX MNXR104869

5. ATPSedoheptulose 7-phosphate 1-phosphotransferase, EC 2.7.1.11
   ATP + Sedoheptulose 7-phosphate -> ADP + proton + Sedoheptulose 1,7-bisphosphate  (cytosol)
   Genes: ERR1204035.contigs.RAST.CDS.995 or ERR1204035.contigs.RAST.CDS.1220 or ERR1204035.contigs.RAST.CDS.776 or ERR1204035.contigs.RAST.CDS.395
   MetaNetX MNXR4174

6. Sedoheptulose 1,7-bisphosphate D-glyceraldehyde-3-phosphate-lyase, EC 4.1.2.13
   Sedoheptulose 1,7-bisphosphate <-> Dihydroxyacetone phosphate + D-Erythrose 4-phosphate  (cytosol)
   Genes: ERR1204035.contigs.RAST.CDS.121 or ERR1204035.contigs.RAST.CDS.1895 or ERR1204035.contigs.RAST.CDS.777
   MetaNetX MNXR2186

7. 6-Phosphogluconolactonase, EC 3.1.1.31
   6-phospho-D-glucono-1,5-lactone + Water -> 6-Phospho-D-gluconate + proton  (cytosol)
   Genes: ERR1204035.contigs.RAST.CDS.551
   Rhea 12559; KEGG R02035; MetaNetX MNXR102539

8. Phosphopentomutase, EC 5.4.2.-, 5.4.2.2, 5.4.2.7
   alpha-D-Ribose 1-phosphate <-> alpha-D-Ribose 5-phosphate  (cytosol)
   Genes: ERR1204035.contigs.RAST.CDS.2492
   MetaNetX MNXR103115

9. Phosphoribosylpyrophosphate Synthetase, EC 2.7.6.1
   ATP + alpha-D-Ribose 5-phosphate <-> AMP + proton + 5-Phospho-alpha-D-ribose 1-diphosphate  (cytosol)
   Genes: ERR1204035.contigs.RAST.CDS.2022
   MetaNetX MNXR103215

10. Ribose-5-Phosphate Isomerase, EC 5.3.1.6
   alpha-D-Ribose 5-phosphate <-> D-ribulose 5-phosphate(2-)  (cytosol)
   Genes: ERR1204035.contigs.RAST.CDS.2625
   MetaNetX MNXR104084

11. Ribulose 5-Phosphate 3-Epimerase, EC 5.1.3.1
   D-ribulose 5-phosphate(2-) <-> D-xylulose 5-phosphate(2-)  (cytosol)
   Genes: ERR1204035.contigs.RAST.CDS.3744
   KEGG R01529; MetaNetX MNXR104083

12. 2-Deoxy-D-Ribose 1-Phosphate 1, 5-Phosphomutase Ec:5.4.2.7
   2-Deoxy-D-ribose 1-phosphate <-> 2-deoxy-D-ribose 5-phosphate(2-)  (cytosol)
   Genes: ERR1204035.contigs.RAST.CDS.2492
   MetaNetX MNXR4396